AGORA2 Escherichia coli BW2952: Glutamate metabolism
Organism: Escherichia coli BW2952
12 reactions and 20 genes.

reaction | equation | compartment | EC | gene rule | PMID
D-Glutamate hydro-lyase (cyclizing) | D-Glutamate ⇌ 5-Oxo-D-proline + Water | cytosol | - | BWG_RS13010 | -
glutamate racemase | D-Glutamate ⇌ L-glutamate | cytosol | 5.1.1.3 | 595496.3.3972.peg | -
4-aminobutyrate transaminase | 4-Aminobutanoate + 2-Oxoglutarate ⇌ L-glutamate + Succinic semialdehyde | cytosol | 2.6.1.19 | BWG_RS13300 or BWG_RS06275 | -
L-Alanine Transaminase | 2-Oxoglutarate + L-alanine ⇌ L-glutamate + Pyruvate | cytosol | 2.6.1.2 | 595496.3.2266.peg | -
ATP:L-glutamate 1-phosphotransferase | ATP + L-glutamate + proton ⇌ ADP + L-Glutamyl 1-phosphate | cytosol | - | WP_000111269.1 or BWG_RS14660 | -
Glutamine Synthetase | ATP + L-glutamate + Ammonium → ADP + L-glutamine + proton + hydrogenphosphate | cytosol | 6.3.1.2 | 595496.3.3866_18.peg | -
glutaminase | L-glutamine + Water → L-glutamate + Ammonium | cytosol | 1.4.1.13, 1.4.7.1, 3.5.1.2, 3.5.1.38, 4.3.3.6, 6.3.4.2, 6.3.5.2, 6.3.5.4, 6.3.5.5 | 595496.3.1482.peg or 595496.3.408.peg | -
Glutamate Decarboxylase | L-glutamate + proton → 4-Aminobutanoate + Carbon dioxide | cytosol | 4.1.1.15 | (BWG_RS07285 or BWG_RS17695) or (WP_001300904.1 or WP_000978651.1) | -
L-Glutamate:NADP+ oxidoreductase (transaminating) | 2 L-glutamate + Nicotinamide adenine dinucleotide phosphate ⇌ 2-Oxoglutarate + L-glutamine + proton + Nicotinamide adenine dinucleotide phosphate - reduced | cytosol | 1.4.1.13 | BWG_RS16100 and (BWG_RS16105 or BWG_RS13070) | -
glutamate synthase (NADH2) | 2-Oxoglutarate + L-glutamine + proton + Nicotinamide adenine dinucleotide - reduced → 2 L-glutamate + Nicotinamide adenine dinucleotide | cytosol | 1.4.1.13 | 595496.3.3191_1.peg or 595496.3.3192_2.peg | -
1-pyrroline-5-carboxylate dehydrogenase | 1-Pyrroline-5-carboxylate + 2 Water + Nicotinamide adenine dinucleotide → L-glutamate + proton + Nicotinamide adenine dinucleotide - reduced | cytosol | 1.5.1.12 | BWG_RS04810 | -
1-pyrroline-5-carboxylate dehydrogenase | L-Glutamate 5-semialdehyde + Water + Nicotinamide adenine dinucleotide → L-glutamate + 2 proton + Nicotinamide adenine dinucleotide - reduced | cytosol | 1.5.1.12 | BWG_RS04810 | -